Ascorbate and aldarate metabolism in Escherichia fergusonii ATCC 35469
Subsystem of Escherichia fergusonii ATCC 35469 (cgj-tang/MAMBO_MCMC_run), a genome-scale metabolic model of Escherichia fergusonii ATCC 35469. It holds 3 reactions and 5 genes.
The model file names no subsystems; reactions are grouped by the subsystem or pathway that their identifiers have in BiGG, VMH, KEGG or MetaCyc, so a group may be only a fragment of its pathway.

1. 2-Dehydro-3-deoxy-L-arabinonate hydro-lyase, EC 4.2.1.43
   2-Dehydro-3-deoxy-L-pentonate => 2,5-Dioxopentanoate + H2O  (cytosol)
   Genes: g.2499.peg.1581 or g.2499.peg.1046

2. 2-dehydro-3-deoxyglucarate aldolase (EC 4.1.2.20)
   2-Hydroxy-3-oxopropanoate + pyruvate <=> 2-Dehydro-3-deoxy-D-glucarate  (cytosol)
   Genes: g.2499.peg.3828

3. D-glucarate hydro-lyase, EC 4.2.1.40
   D-glucarate(2-) => 2-Dehydro-3-deoxy-D-glucarate + H2O  (cytosol)
   Genes: g.2499.peg.1899 or g.2499.peg.1036

Genes: g.2499.peg.1581, g.2499.peg.1046, g.2499.peg.3828, g.2499.peg.1899, g.2499.peg.1036